Path2Models BMID000000141920: Xylene degradation
Organism: Salmonella typhimurium (strain 14028s / SGSC 2262)
4 reactions and 5 genes.
The model assigns no subsystems; reactions are grouped by the KEGG pathway of their KEGG reaction, so a group may be only a fragment of its pathway. Arrows are two-way because the pipeline did not curate directions.

1. acetaldehyde:NAD+ oxidoreductase (CoA-acetylating) (MNXR353_i), EC 1.2.1.10
   H(+) + NADH(2-) + acetyl-CoA(4-) <=> CoA + acetaldehyde + NAD(+)  (intracellular)
   Genes: STM14_2113 or STM14_3021 or MetaCyc_GH9O_1491_MONOMER

2. propanal:NAD+ oxidoreductase (CoA-acylating) (MNXR3606_i), EC 1.2.1.10, 1.2.1.27
   H(+) + NADH(2-) + propionyl-CoA(4-) <=> CoA + NAD(+) + propanal  (intracellular)
   Genes: STM14_2540

3. R05298 (MNXR2998_i), EC 4.1.3.-, 4.1.3.39
   pyruvate + propanal <=> 4-hydroxy-2-oxohexanoate  (intracellular)

4. R05297 (MNXR55808_i), EC 4.2.1.132, 4.2.1.80
   2-Hydroxy-cis-hex-2,4-dienoate + H2O <=> 4-hydroxy-2-oxohexanoate  (intracellular)
   Genes: MetaCyc_GH9O_2444_MONOMER

Genes: STM14_2113, STM14_3021, MetaCyc_GH9O_1491_MONOMER, STM14_2540, MetaCyc_GH9O_2444_MONOMER